Glycolysis / Gluconeogenesis in Lacticaseibacillus rhamnosus GG
Subsystem of Lactobacillus rhamnosus GG ATCC 53103 (Tjmoutinho/Lactobacillus), a genome-scale metabolic model of Lacticaseibacillus rhamnosus GG. It holds 23 reactions and 35 genes.
The model file names no subsystems; reactions are grouped by the subsystem or pathway that their identifiers have in BiGG, VMH, KEGG or MetaCyc, so a group may be only a fragment of its pathway.

1. ATP:oxaloacetate carboxy-lyase (transphosphorylating;phosphoenolpyruvate-forming) (rxn00247_c), EC 4.1.1.49
   ATP + Oxaloacetate -> ADP + CO2 + Phosphoenolpyruvate  (cytosol)
   Genes: 568703_._30_._peg_._1884

2. ITP:oxaloacetate carboxy-lyase (adding ITP; phosphoenolpyruvate-forming) (rxn00519_c), EC 4.1.1.32
   Oxaloacetate + ITP <-> CO2 + Phosphoenolpyruvate + IDP  (cytosol)
   Genes: 568703_._30_._peg_._1674

3. ATP:pyruvate 2-O-phosphotransferase (rxn00148_c), EC 2.7.1.40
   ATP + Pyruvate <-> ADP + Phosphoenolpyruvate + H+  (cytosol)
   Genes: 568703_._30_._peg_._1369

4. 2-phospho-D-glycerate hydro-lyase (phosphoenolpyruvate-forming) (rxn00459_c), EC 4.2.1.11
   2-Phospho-D-glycerate <-> H2O + Phosphoenolpyruvate  (cytosol)
   Genes: 568703_._30_._peg_._925

5. Salicin 6-phosphate glucohydrolase (rxn03482_c), EC 3.2.1.86
   H2O + Salicin-6P -> beta-D-Glucose 6-phosphate + Saligenin  (cytosol)
   Genes: (568703_._30_._peg_._1056 or 568703_._30_._peg_._167 or 568703_._30_._peg_._2201 or 568703_._30_._peg_._2202 or 568703_._30_._peg_._2687 or 568703_._30_._peg_._97) or (568703_._30_._peg_._1056 or 568703_._30_._peg_._167 or 568703_._30_._peg_._2201 or 568703_._30_._peg_._2202 or 568703_._30_._peg_._2687 or 568703_._30_._peg_._97)

6. beta-D-Glucose 6-phosphate ketol-isomerase (rxn02380_c), EC 5.3.1.9
   beta-D-Glucose 6-phosphate <-> D-fructose-6-phosphate  (cytosol)
   Genes: 568703_._30_._peg_._1078 or 568703_._30_._peg_._1129

7. ATP:beta-D-glucose 6-phosphotransferase (rxn01169_c), EC 2.7.1.1, 2.7.1.2
   ATP + beta-D-Glucose <-> ADP + H+ + beta-D-Glucose 6-phosphate  (cytosol)
   Genes: 568703_._30_._peg_._1706

8. alpha-D-Glucose 6-phosphate ketol-isomerase (rxn01977_c), EC 5.1.3.15, 5.3.1.9
   D-glucose-6-phosphate <-> beta-D-Glucose 6-phosphate  (cytosol)
   Genes: 568703_._30_._peg_._1078 or 568703_._30_._peg_._1129

9. D-Glyceraldehyde-3-phosphate:NAD+ oxidoreductase(phosphorylating) (rxn00781_c), EC 1.2.1.12, 1.2.1.59
   NAD + Phosphate + Glyceraldehyde3-phosphate <-> NADH + H+ + 1,3-Bisphospho-D-glycerate  (cytosol)
   Genes: 568703_._30_._peg_._922

10. ATP:3-phospho-D-glycerate 1-phosphotransferase (rxn01100_c), EC 2.7.2.3
   ATP + 3-Phosphoglycerate <-> ADP + 1,3-Bisphospho-D-glycerate  (cytosol)
   Genes: 568703_._30_._peg_._923

11. 3-phospho-D-glycerate 1,2-phosphomutase (rxn01216_c), EC 5.4.2.1, 5.4.2.4
   H+ + 1,3-Bisphospho-D-glycerate <-> DPG  (cytosol)
   Genes: 568703_._30_._peg_._909

12. GTP:oxaloacetate carboxy-lyase (adding GTP;phosphoenolpyruvate-forming) (rxn00305_c), EC 4.1.1.32
   Oxaloacetate + GTP -> CO2 + GDP + Phosphoenolpyruvate  (cytosol)
   Genes: 568703_._30_._peg_._1674

13. (S)-Lactate:NAD+ oxidoreductase (rxn00499_c), EC 1.1.1.27
   NAD + L-Lactate <-> NADH + Pyruvate + H+  (cytosol)
   Genes: (568703_._30_._peg_._1318 or 568703_._30_._peg_._2531 or 568703_._30_._peg_._2601 or 568703_._30_._peg_._607) or (568703_._30_._peg_._1318 or 568703_._30_._peg_._2531 or 568703_._30_._peg_._2601 or 568703_._30_._peg_._607)

14. pyruvate:thiamin diphosphate acetaldehydetransferase (decarboxylating) (rxn00011_c), EC 1.2.4.1, 2.2.1.6, 4.1.1.1
   Pyruvate + TPP + H+ -> CO2 + 2-Hydroxyethyl-ThPP  (cytosol)
   Genes: 568703_._30_._peg_._1901 or (568703_._30_._peg_._1314 and 568703_._30_._peg_._1315)

15. 2-(alpha-Hydroxyethyl)thiamine diphosphate:lipoamide (rxn02342_c), EC 1.2.4.1
   Lipoamide + 2-Hydroxyethyl-ThPP <-> TPP + S-Acetyldihydrolipoamide  (cytosol)
   Genes: 568703_._30_._peg_._1314 and 568703_._30_._peg_._1315

16. acetyl-CoA:enzyme N6-(dihydrolipoyl)lysine S-acetyltransferase (rxn01871_c), EC 2.3.1.12
   Acetyl-CoA + Dihydrolipoamide <-> CoA + S-Acetyldihydrolipoamide  (cytosol)
   Genes: 568703_._30_._peg_._1316

17. D-glyceraldehyde-3-phosphate aldose-ketose-isomerase (rxn00747_c), EC 5.3.1.1
   Glyceraldehyde3-phosphate <-> Glycerone-phosphate  (cytosol)
   Genes: 568703_._30_._peg_._277 or 568703_._30_._peg_._924

18. D-Glucose-1-phosphate:D-glucose-1-phosphate 6-phosphotransferase (rxn00705_c), EC 2.7.1.41
   2 H+ + 2 Glucose-1-phosphate <-> D-Glucose + alpha-D-glucose-1,6-biphosphate  (cytosol)
   Genes: 568703_._30_._peg_._56 or 568703_._30_._peg_._63

19. D-glucose 1-epimerase (rxn01171_c), EC 5.1.3.3
   D-Glucose <-> beta-D-Glucose  (cytosol)
   Genes: 568703_._30_._peg_._1851 or 568703_._30_._peg_._660

20. Arbutin 6-phosphate glucohydrolase (rxn03481_c), EC 3.2.1.86
   H2O + Arbutin-6P -> Quinol + beta-D-Glucose 6-phosphate  (cytosol)
   Genes: (568703_._30_._peg_._1056 or 568703_._30_._peg_._167 or 568703_._30_._peg_._2201 or 568703_._30_._peg_._2202 or 568703_._30_._peg_._2687 or 568703_._30_._peg_._97) or (568703_._30_._peg_._1056 or 568703_._30_._peg_._167 or 568703_._30_._peg_._2201 or 568703_._30_._peg_._2202 or 568703_._30_._peg_._2687 or 568703_._30_._peg_._97)

21. 2-Phospho-D-glycerate 2,3-phosphomutase (rxn01106_c), EC 5.4.2.1, 5.4.2.11, 5.4.2.12
   2-Phospho-D-glycerate <-> 3-Phosphoglycerate  (cytosol)
   Genes: 568703_._30_._peg_._2149 or 568703_._30_._peg_._2365

22. Ethanol:NAD+ oxidoreductase (rxn00543_c), EC 1.1.1.1, 1.1.1.71
   NAD + Ethanol <-> NADH + H+ + Acetaldehyde  (cytosol)
   Genes: (568703_._30_._peg_._2708 or 568703_._30_._peg_._764) or (568703_._30_._peg_._2708 or 568703_._30_._peg_._764)

23. alpha-D-Glucose 1-phosphate 1,6-phosphomutase (rxn00704_c), EC 5.4.2.2, 5.4.2.5
   Glucose-1-phosphate <-> D-glucose-6-phosphate  (cytosol)
   Genes: 568703_._30_._peg_._937